One subsystem of AGORA2 Pseudomonas aeruginosa 39016, a genome-scale metabolic model of Pseudomonas aeruginosa 39016, version 2.01: 12 reactions and 20 genes.
Reactions are grouped by the subsystem they have in other AGORA2 strains.

reaction | equation | compartment | EC | gene rule | PMID
arabinose-5-phosphate isomerase | D-ribulose 5-phosphate(2-) ⇌ D-Arabinose 5-phosphate | cytoplasm | 5.3.1.13 | PA39016_RS25650 | -
L-arabinose isomerase | L-arabinose ⇌ L-Ribulose | cytoplasm | 5.3.1.4 | PA39016_RS20490 or PA39016_RS13890 or PA39016_RS12585 or PA39016_RS31320 | -
2-deoxy-D-gluconate 3-dehydrogenase | 2-Dehydro-3-deoxy-D-gluconate + NAD+ ⇌ 2,5-Diketo-3-deoxy-D-gluconate + H+ + NADH | cytoplasm | - | PA39016_RS23565 or WP_003089154.1 | -
2-dehydro-L-gulonate reductase (NADPH) | 2-Dehydro-L-gulonate + H+ + NADPH ⇌ L-Idonate + NADP+ | cytoplasm | - | WP_003089278.1 | -
2-deoxy-D-gluconate 3-dehydrogenase | 2-Deoxy-D-gluconate + NAD+ ⇌ 3-Dehydro-2-deoxy-D-gluconate + H+ + NADH | cytoplasm | - | PA39016_RS23565 | -
D ribose aldose ketose isomerase | D-ribose ⇌ D-ribulose | cytoplasm | - | PA39016_RS18225 | -
D-Gluconate:NAD+ 5-oxidoreductase | D-gluconate + NAD+ ⇌ 5-Dehydro-D-gluconate + H+ + NADH | cytoplasm | - | PA39016_RS12410 | -
ATP:D-ribulose-5-phosphate 1-phosphotransferase | ATP + D-ribulose 5-phosphate(2-) ⇌ ADP + H+ + D-Ribulose 1,5-bisphosphate | cytoplasm | 2.7.1.19 | PA39016_RS10520 | -
L-ribulose-5-phosphate 3-epimerase | L-Ribulose 5-phosphate ⇌ L-Xylulose 5-phosphate | cytoplasm | - | 798130.4.4856_38.peg | -
Rhamnulose-1-phosphate aldolase (xylulose-1-phosphate) | L-Xylulose 1-phosphate → Dihydroxyacetone phosphate + glycolaldehyde | cytoplasm | 4.1.2.19 | PA39016_RS20825 or PA39016_RS14870 | -
UDPglucoseNAD+ oxidoreductase | H2O + 2 NAD+ + UDPglucose ⇌ 3 H+ + 2 NADH + UDP-D-glucuronate | cytoplasm | 1.1.1.22 | PA39016_RS20530 or WP_003088636.1 or PA39016_RS11265 or WP_003092120.1 | -
xylose isomerase | aldehydo-D-xylose ⇌ D-xylulose | cytoplasm | 5.3.1.5 | PA39016_RS27415 or WP_003095158.1 | -

Genes: PA39016_RS25650, PA39016_RS20490, PA39016_RS13890, PA39016_RS12585, PA39016_RS31320, PA39016_RS23565, WP_003089154.1, WP_003089278.1, PA39016_RS18225, PA39016_RS12410, PA39016_RS10520, 798130.4.4856_38.peg, PA39016_RS20825, PA39016_RS14870, PA39016_RS20530, WP_003088636.1, PA39016_RS11265, WP_003092120.1, PA39016_RS27415, WP_003095158.1

Subsystem: Pentose and glucuronate interconversions